Glycerolipid metabolism in Saccharomyces cerevisiae S288C (part 1 of 3)
Subsystem of The Consensus Genome-Scale Metabolic Model of Yeast (cltorrealba/DC_dFBA_Zenteno), a genome-scale metabolic model of Saccharomyces cerevisiae S288C. It holds 365 reactions and 30 genes.

1. alcohol dehydrogenase (glycerol, NADP) (r_0164), EC 1.1.1.-, 1.1.1.21
   D-glyceraldehyde + H+ + NADPH -> glycerol + NADP(+)  (cytoplasm)
   Genes: YPR1 [YDR368W] or GRE3 [YHR104W]
   Evidence: PMID 12210903
   KEGG R01041; MetaNetX MNXR95711

2. glycerol dehydrogenase (NADP-dependent) (r_0487), EC 1.1.1.156
   glycerol + NADP(+) -> glycerone + H+ + NADPH  (cytoplasm)
   Genes: GCY1 [YOR120W]
   Evidence: PMID 11113971
   KEGG R01039; MetaNetX MNXR100327 Closed in the default model.

3. dihydroxyacetone kinase (r_0354), EC 2.7.1.28, 2.7.1.29
   ATP + glycerone -> ADP + dihydroxyacetone phosphate + H+  (cytoplasm)
   Genes: DAK2 [YFL053W] or DAK1 [YML070W]
   KEGG R01011; MetaNetX MNXR97361

4. glycerol kinase (r_0488), EC 2.7.1.30
   ATP + glycerol -> ADP + glycerol 3-phosphate + H+  (cytoplasm)
   Genes: GUT1 [YHL032C]
   KEGG R00847; MetaNetX MNXR100348

5. glycerol-3-phosphatase (r_0489), EC 3.1.3.21
   glycerol 3-phosphate + H2O -> glycerol + phosphate  (cytoplasm)
   Genes: GPP2 [YER062C] or GPP1 [YIL053W]
   KEGG R00841; MetaNetX MNXR99894

6. glycerol-3-phosphate acyltransferase (16:0), ER membrane (r_2308), EC 2.3.1.15, 2.3.1.42
   2 H+ + palmitoyl-CoA + glycerol 3-phosphate -> CoA + 1-acyl-sn-glycerol 3-phosphate (16:0)  (endoplasmic reticulum membrane)
   Genes: SCT1 [YBL011W] or GPT2 [YKR067W]
   Evidence: PMID 22345606
   Note: model.S(1281,1000) curated (PR #222)

7. 1-acyl-sn-glycerol-3-phosphate acyltransferase (1-16:0, 2-16:1), ER membrane (r_2332), EC 2.3.1.23, 2.3.1.51
   palmitoleoyl-CoA(4-) + 1-acyl-sn-glycerol 3-phosphate (16:0) -> CoA + phosphatidate (1-16:0, 2-16:1)  (endoplasmic reticulum membrane)
   Genes: ALE1 [YOR175C]
   Evidence: PMID 22345606

8. PA phosphatase (1-16:0, 2-16:1), ER membrane (r_2344), EC 3.1.3.4
   H2O + phosphatidate (1-16:0, 2-16:1) -> 2 H+ + phosphate + diglyceride (1-16:0, 2-16:1)  (endoplasmic reticulum membrane)
   Genes: PAH1 [YMR165C]
   Evidence: PMID 22345606
   Note: model.S(1281,1036) curated (PR #222)

9. diacylglycerol acyltransferase (1-16:0, 2-16:1, 3-16:0), ER membrane (r_2368), EC 2.3.1.20, 2.3.1.22, 2.3.1.26
   palmitoyl-CoA + diglyceride (1-16:0, 2-16:1) -> CoA + triglyceride (1-16:0, 2-16:1, 3-16:0)  (endoplasmic reticulum membrane)
   Genes: ARE1 [YCR048W] or ARE2 [YNR019W] or DGA1 [YOR245C]
   Evidence: PMID 22345606

10. diacylglycerol acyltransferase (1-16:0, 2-16:1, 3-16:1), ER membrane (r_2376), EC 2.3.1.20, 2.3.1.22, 2.3.1.26
   palmitoleoyl-CoA(4-) + diglyceride (1-16:0, 2-16:1) -> CoA + triglyceride (1-16:0, 2-16:1, 3-16:1)  (endoplasmic reticulum membrane)
   Genes: ARE1 [YCR048W] or ARE2 [YNR019W] or DGA1 [YOR245C]
   Evidence: PMID 22345606

11. PE (1-16:0, 2-16:1) diacylglycerol (1-16:0, 2-16:1) acyltransferase, ER membrane (r_2884), EC 2.3.1.158
   diglyceride (1-16:0, 2-16:1) + phosphatidylethanolamine (1-16:0, 2-16:1) <-> triglyceride (1-16:0, 2-16:1, 3-16:1) + 1-acylglycerophosphoethanolamine (16:0)  (endoplasmic reticulum membrane)
   Genes: LRO1 [YNR008W]
   Evidence: PMID 22345606

12. PE (1-16:1, 2-16:1) diacylglycerol (1-16:0, 2-16:1) acyltransferase, ER membrane (r_2885), EC 2.3.1.158
   diglyceride (1-16:0, 2-16:1) + phosphatidylethanolamine (1-16:1, 2-16:1) <-> triglyceride (1-16:0, 2-16:1, 3-16:1) + 1-acylglycerophosphoethanolamine (16:1)  (endoplasmic reticulum membrane)
   Genes: LRO1 [YNR008W]
   Evidence: PMID 22345606

13. PE (1-18:0, 2-16:1) diacylglycerol (1-16:0, 2-16:1) acyltransferase, ER membrane (r_2886), EC 2.3.1.158
   diglyceride (1-16:0, 2-16:1) + phosphatidylethanolamine (1-18:0, 2-16:1) <-> triglyceride (1-16:0, 2-16:1, 3-16:1) + 1-acylglycerophosphoethanolamine (18:0)  (endoplasmic reticulum membrane)
   Genes: LRO1 [YNR008W]
   Evidence: PMID 22345606

14. PE (1-18:1, 2-16:1) diacylglycerol (1-16:0, 2-16:1) acyltransferase, ER membrane (r_2887), EC 2.3.1.158
   diglyceride (1-16:0, 2-16:1) + phosphatidylethanolamine (1-18:1, 2-16:1) <-> triglyceride (1-16:0, 2-16:1, 3-16:1) + 1-acylglycerophosphoethanolamine (18:1)  (endoplasmic reticulum membrane)
   Genes: LRO1 [YNR008W]
   Evidence: PMID 22345606

15. PC (1-16:0, 2-16:1) diacylglycerol (1-16:0, 2-16:1) acyltransferase, ER membrane (r_2948), EC 2.3.1.158
   diglyceride (1-16:0, 2-16:1) + phosphatidylcholine (1-16:0, 2-16:1) <-> triglyceride (1-16:0, 2-16:1, 3-16:1) + 1-acylglycerophosphocholine (16:0)  (endoplasmic reticulum membrane)
   Genes: LRO1 [YNR008W]
   Evidence: PMID 22345606

16. PC (1-16:1, 2-16:1) diacylglycerol (1-16:0, 2-16:1) acyltransferase, ER membrane (r_2949), EC 2.3.1.158
   diglyceride (1-16:0, 2-16:1) + phosphatidylcholine (1-16:1, 2-16:1) <-> triglyceride (1-16:0, 2-16:1, 3-16:1) + 1-acylglycerophosphocholine (16:1)  (endoplasmic reticulum membrane)
   Genes: LRO1 [YNR008W]
   Evidence: PMID 22345606

17. PC (1-18:0, 2-16:1) diacylglycerol (1-16:0, 2-16:1) acyltransferase, ER membrane (r_2950), EC 2.3.1.158
   diglyceride (1-16:0, 2-16:1) + phosphatidylcholine (1-18:0, 2-16:1) <-> triglyceride (1-16:0, 2-16:1, 3-16:1) + 1-acylglycerophosphocholine (18:0)  (endoplasmic reticulum membrane)
   Genes: LRO1 [YNR008W]
   Evidence: PMID 22345606

18. PC (1-18:1, 2-16:1) diacylglycerol (1-16:0, 2-16:1) acyltransferase, ER membrane (r_2951), EC 2.3.1.158
   diglyceride (1-16:0, 2-16:1) + phosphatidylcholine (1-18:1, 2-16:1) <-> triglyceride (1-16:0, 2-16:1, 3-16:1) + 1-acylglycerophosphocholine (18:1)  (endoplasmic reticulum membrane)
   Genes: LRO1 [YNR008W]
   Evidence: PMID 22345606

19. PC (1-18:1, 2-18:1) diacylglycerol (1-16:0, 2-16:1) acyltransferase, ER membrane (r_2955), EC 2.3.1.158
   diglyceride (1-16:0, 2-16:1) + phosphatidylcholine (1-18:1, 2-18:1) <-> triglyceride (1-16:0, 2-16:1, 3-18:1) + 1-acylglycerophosphocholine (18:1)  (endoplasmic reticulum membrane)
   Genes: LRO1 [YNR008W]
   Evidence: PMID 22345606

20. PE (1-16:0, 2-18:1) diacylglycerol (1-16:0, 2-16:1) acyltransferase, ER membrane (r_2888), EC 2.3.1.158
   diglyceride (1-16:0, 2-16:1) + phosphatidylethanolamine (1-16:0, 2-18:1) <-> triglyceride (1-16:0, 2-16:1, 3-18:1) + 1-acylglycerophosphoethanolamine (16:0)  (endoplasmic reticulum membrane)
   Genes: LRO1 [YNR008W]
   Evidence: PMID 22345606

21. PE (1-16:1, 2-18:1) diacylglycerol (1-16:0, 2-16:1) acyltransferase, ER membrane (r_2889), EC 2.3.1.158
   diglyceride (1-16:0, 2-16:1) + phosphatidylethanolamine (1-16:1, 2-18:1) <-> triglyceride (1-16:0, 2-16:1, 3-18:1) + 1-acylglycerophosphoethanolamine (16:1)  (endoplasmic reticulum membrane)
   Genes: LRO1 [YNR008W]
   Evidence: PMID 22345606

22. PE (1-18:0, 2-18:1) diacylglycerol (1-16:0, 2-16:1) acyltransferase, ER membrane (r_2890), EC 2.3.1.158
   diglyceride (1-16:0, 2-16:1) + phosphatidylethanolamine (1-18:0, 2-18:1) <-> triglyceride (1-16:0, 2-16:1, 3-18:1) + 1-acylglycerophosphoethanolamine (18:0)  (endoplasmic reticulum membrane)
   Genes: LRO1 [YNR008W]
   Evidence: PMID 22345606

23. PE (1-18:1, 2-18:1) diacylglycerol (1-16:0, 2-16:1) acyltransferase, ER membrane (r_2891), EC 2.3.1.158
   diglyceride (1-16:0, 2-16:1) + phosphatidylethanolamine (1-18:1, 2-18:1) <-> triglyceride (1-16:0, 2-16:1, 3-18:1) + 1-acylglycerophosphoethanolamine (18:1)  (endoplasmic reticulum membrane)
   Genes: LRO1 [YNR008W]
   Evidence: PMID 22345606

24. PC (1-16:0, 2-18:1) diacylglycerol (1-16:0, 2-16:1) acyltransferase, ER membrane (r_2952), EC 2.3.1.158
   diglyceride (1-16:0, 2-16:1) + phosphatidylcholine (1-16:0, 2-18:1) <-> triglyceride (1-16:0, 2-16:1, 3-18:1) + 1-acylglycerophosphocholine (16:0)  (endoplasmic reticulum membrane)
   Genes: LRO1 [YNR008W]
   Evidence: PMID 22345606

25. PC (1-16:1, 2-18:1) diacylglycerol (1-16:0, 2-16:1) acyltransferase, ER membrane (r_2953), EC 2.3.1.158
   diglyceride (1-16:0, 2-16:1) + phosphatidylcholine (1-16:1, 2-18:1) <-> triglyceride (1-16:0, 2-16:1, 3-18:1) + 1-acylglycerophosphocholine (16:1)  (endoplasmic reticulum membrane)
   Genes: LRO1 [YNR008W]
   Evidence: PMID 22345606

26. PC (1-18:0, 2-18:1) diacylglycerol (1-16:0, 2-16:1) acyltransferase, ER membrane (r_2954), EC 2.3.1.158
   diglyceride (1-16:0, 2-16:1) + phosphatidylcholine (1-18:0, 2-18:1) <-> triglyceride (1-16:0, 2-16:1, 3-18:1) + 1-acylglycerophosphocholine (18:0)  (endoplasmic reticulum membrane)
   Genes: LRO1 [YNR008W]
   Evidence: PMID 22345606

27. PC (1-18:0, 2-16:1) diacylglycerol (1-16:1, 2-16:1) acyltransferase, ER membrane (r_2958), EC 2.3.1.158
   diglyceride (1-16:1, 2-16:1) + phosphatidylcholine (1-18:0, 2-16:1) <-> triglyceride (1-16:1, 2-16:1, 3-16:1) + 1-acylglycerophosphocholine (18:0)  (endoplasmic reticulum membrane)
   Genes: LRO1 [YNR008W]
   Evidence: PMID 22345606

28. PE (1-16:0, 2-16:1) diacylglycerol (1-16:1, 2-16:1) acyltransferase, ER membrane (r_2892), EC 2.3.1.158
   diglyceride (1-16:1, 2-16:1) + phosphatidylethanolamine (1-16:0, 2-16:1) <-> triglyceride (1-16:1, 2-16:1, 3-16:1) + 1-acylglycerophosphoethanolamine (16:0)  (endoplasmic reticulum membrane)
   Genes: LRO1 [YNR008W]
   Evidence: PMID 22345606

29. PE (1-16:1, 2-16:1) diacylglycerol (1-16:1, 2-16:1) acyltransferase, ER membrane (r_2893), EC 2.3.1.158
   diglyceride (1-16:1, 2-16:1) + phosphatidylethanolamine (1-16:1, 2-16:1) <-> triglyceride (1-16:1, 2-16:1, 3-16:1) + 1-acylglycerophosphoethanolamine (16:1)  (endoplasmic reticulum membrane)
   Genes: LRO1 [YNR008W]
   Evidence: PMID 22345606

30. PE (1-18:0, 2-16:1) diacylglycerol (1-16:1, 2-16:1) acyltransferase, ER membrane (r_2894), EC 2.3.1.158
   diglyceride (1-16:1, 2-16:1) + phosphatidylethanolamine (1-18:0, 2-16:1) <-> triglyceride (1-16:1, 2-16:1, 3-16:1) + 1-acylglycerophosphoethanolamine (18:0)  (endoplasmic reticulum membrane)
   Genes: LRO1 [YNR008W]
   Evidence: PMID 22345606

31. PE (1-18:1, 2-16:1) diacylglycerol (1-16:1, 2-16:1) acyltransferase, ER membrane (r_2895), EC 2.3.1.158
   diglyceride (1-16:1, 2-16:1) + phosphatidylethanolamine (1-18:1, 2-16:1) <-> triglyceride (1-16:1, 2-16:1, 3-16:1) + 1-acylglycerophosphoethanolamine (18:1)  (endoplasmic reticulum membrane)
   Genes: LRO1 [YNR008W]
   Evidence: PMID 22345606

32. PC (1-16:0, 2-16:1) diacylglycerol (1-16:1, 2-16:1) acyltransferase, ER membrane (r_2956), EC 2.3.1.158
   diglyceride (1-16:1, 2-16:1) + phosphatidylcholine (1-16:0, 2-16:1) <-> triglyceride (1-16:1, 2-16:1, 3-16:1) + 1-acylglycerophosphocholine (16:0)  (endoplasmic reticulum membrane)
   Genes: LRO1 [YNR008W]
   Evidence: PMID 22345606

33. PC (1-16:1, 2-16:1) diacylglycerol (1-16:1, 2-16:1) acyltransferase, ER membrane (r_2957), EC 2.3.1.158
   diglyceride (1-16:1, 2-16:1) + phosphatidylcholine (1-16:1, 2-16:1) <-> triglyceride (1-16:1, 2-16:1, 3-16:1) + 1-acylglycerophosphocholine (16:1)  (endoplasmic reticulum membrane)
   Genes: LRO1 [YNR008W]
   Evidence: PMID 22345606

34. PC (1-18:1, 2-16:1) diacylglycerol (1-16:1, 2-16:1) acyltransferase, ER membrane (r_2959), EC 2.3.1.158
   diglyceride (1-16:1, 2-16:1) + phosphatidylcholine (1-18:1, 2-16:1) <-> triglyceride (1-16:1, 2-16:1, 3-16:1) + 1-acylglycerophosphocholine (18:1)  (endoplasmic reticulum membrane)
   Genes: LRO1 [YNR008W]
   Evidence: PMID 22345606

35. PC (1-18:1, 2-18:1) diacylglycerol (1-16:1, 2-16:1) acyltransferase, ER membrane (r_2963), EC 2.3.1.158
   diglyceride (1-16:1, 2-16:1) + phosphatidylcholine (1-18:1, 2-18:1) <-> triglyceride (1-16:1, 2-16:1, 3-18:1) + 1-acylglycerophosphocholine (18:1)  (endoplasmic reticulum membrane)
   Genes: LRO1 [YNR008W]
   Evidence: PMID 22345606

36. PE (1-16:0, 2-18:1) diacylglycerol (1-16:1, 2-16:1) acyltransferase, ER membrane (r_2896), EC 2.3.1.158
   diglyceride (1-16:1, 2-16:1) + phosphatidylethanolamine (1-16:0, 2-18:1) <-> triglyceride (1-16:1, 2-16:1, 3-18:1) + 1-acylglycerophosphoethanolamine (16:0)  (endoplasmic reticulum membrane)
   Genes: LRO1 [YNR008W]
   Evidence: PMID 22345606

37. PE (1-16:1, 2-18:1) diacylglycerol (1-16:1, 2-16:1) acyltransferase, ER membrane (r_2897), EC 2.3.1.158
   diglyceride (1-16:1, 2-16:1) + phosphatidylethanolamine (1-16:1, 2-18:1) <-> triglyceride (1-16:1, 2-16:1, 3-18:1) + 1-acylglycerophosphoethanolamine (16:1)  (endoplasmic reticulum membrane)
   Genes: LRO1 [YNR008W]
   Evidence: PMID 22345606

38. PE (1-18:0, 2-18:1) diacylglycerol (1-16:1, 2-16:1) acyltransferase, ER membrane (r_2898), EC 2.3.1.158
   diglyceride (1-16:1, 2-16:1) + phosphatidylethanolamine (1-18:0, 2-18:1) <-> triglyceride (1-16:1, 2-16:1, 3-18:1) + 1-acylglycerophosphoethanolamine (18:0)  (endoplasmic reticulum membrane)
   Genes: LRO1 [YNR008W]
   Evidence: PMID 22345606

39. PE (1-18:1, 2-18:1) diacylglycerol (1-16:1, 2-16:1) acyltransferase, ER membrane (r_2899), EC 2.3.1.158
   diglyceride (1-16:1, 2-16:1) + phosphatidylethanolamine (1-18:1, 2-18:1) <-> triglyceride (1-16:1, 2-16:1, 3-18:1) + 1-acylglycerophosphoethanolamine (18:1)  (endoplasmic reticulum membrane)
   Genes: LRO1 [YNR008W]
   Evidence: PMID 22345606

40. PC (1-16:0, 2-18:1) diacylglycerol (1-16:1, 2-16:1) acyltransferase, ER membrane (r_2960), EC 2.3.1.158
   diglyceride (1-16:1, 2-16:1) + phosphatidylcholine (1-16:0, 2-18:1) <-> triglyceride (1-16:1, 2-16:1, 3-18:1) + 1-acylglycerophosphocholine (16:0)  (endoplasmic reticulum membrane)
   Genes: LRO1 [YNR008W]
   Evidence: PMID 22345606

41. PC (1-16:1, 2-18:1) diacylglycerol (1-16:1, 2-16:1) acyltransferase, ER membrane (r_2961), EC 2.3.1.158
   diglyceride (1-16:1, 2-16:1) + phosphatidylcholine (1-16:1, 2-18:1) <-> triglyceride (1-16:1, 2-16:1, 3-18:1) + 1-acylglycerophosphocholine (16:1)  (endoplasmic reticulum membrane)
   Genes: LRO1 [YNR008W]
   Evidence: PMID 22345606

42. PC (1-18:0, 2-18:1) diacylglycerol (1-16:1, 2-16:1) acyltransferase, ER membrane (r_2962), EC 2.3.1.158
   diglyceride (1-16:1, 2-16:1) + phosphatidylcholine (1-18:0, 2-18:1) <-> triglyceride (1-16:1, 2-16:1, 3-18:1) + 1-acylglycerophosphocholine (18:0)  (endoplasmic reticulum membrane)
   Genes: LRO1 [YNR008W]
   Evidence: PMID 22345606

43. PC (1-18:0, 2-16:1) diacylglycerol (1-18:0, 2-16:1) acyltransferase, ER membrane (r_2966), EC 2.3.1.158
   diglyceride (1-18:0, 2-16:1) + phosphatidylcholine (1-18:0, 2-16:1) <-> triglyceride (1-18:0, 2-16:1, 3-16:1) + 1-acylglycerophosphocholine (18:0)  (endoplasmic reticulum membrane)
   Genes: LRO1 [YNR008W]
   Evidence: PMID 22345606

44. PE (1-16:0, 2-16:1) diacylglycerol (1-18:0, 2-16:1) acyltransferase, ER membrane (r_2900), EC 2.3.1.158
   diglyceride (1-18:0, 2-16:1) + phosphatidylethanolamine (1-16:0, 2-16:1) <-> triglyceride (1-18:0, 2-16:1, 3-16:1) + 1-acylglycerophosphoethanolamine (16:0)  (endoplasmic reticulum membrane)
   Genes: LRO1 [YNR008W]
   Evidence: PMID 22345606

45. PE (1-16:1, 2-16:1) diacylglycerol (1-18:0, 2-16:1) acyltransferase, ER membrane (r_2901), EC 2.3.1.158
   diglyceride (1-18:0, 2-16:1) + phosphatidylethanolamine (1-16:1, 2-16:1) <-> triglyceride (1-18:0, 2-16:1, 3-16:1) + 1-acylglycerophosphoethanolamine (16:1)  (endoplasmic reticulum membrane)
   Genes: LRO1 [YNR008W]
   Evidence: PMID 22345606

46. PE (1-18:0, 2-16:1) diacylglycerol (1-18:0, 2-16:1) acyltransferase, ER membrane (r_2902), EC 2.3.1.158
   diglyceride (1-18:0, 2-16:1) + phosphatidylethanolamine (1-18:0, 2-16:1) <-> triglyceride (1-18:0, 2-16:1, 3-16:1) + 1-acylglycerophosphoethanolamine (18:0)  (endoplasmic reticulum membrane)
   Genes: LRO1 [YNR008W]
   Evidence: PMID 22345606

47. PE (1-18:1, 2-16:1) diacylglycerol (1-18:0, 2-16:1) acyltransferase, ER membrane (r_2903), EC 2.3.1.158
   diglyceride (1-18:0, 2-16:1) + phosphatidylethanolamine (1-18:1, 2-16:1) <-> triglyceride (1-18:0, 2-16:1, 3-16:1) + 1-acylglycerophosphoethanolamine (18:1)  (endoplasmic reticulum membrane)
   Genes: LRO1 [YNR008W]
   Evidence: PMID 22345606

48. PC (1-16:0, 2-16:1) diacylglycerol (1-18:0, 2-16:1) acyltransferase, ER membrane (r_2964), EC 2.3.1.158
   diglyceride (1-18:0, 2-16:1) + phosphatidylcholine (1-16:0, 2-16:1) <-> triglyceride (1-18:0, 2-16:1, 3-16:1) + 1-acylglycerophosphocholine (16:0)  (endoplasmic reticulum membrane)
   Genes: LRO1 [YNR008W]
   Evidence: PMID 22345606

49. PC (1-16:1, 2-16:1) diacylglycerol (1-18:0, 2-16:1) acyltransferase, ER membrane (r_2965), EC 2.3.1.158
   diglyceride (1-18:0, 2-16:1) + phosphatidylcholine (1-16:1, 2-16:1) <-> triglyceride (1-18:0, 2-16:1, 3-16:1) + 1-acylglycerophosphocholine (16:1)  (endoplasmic reticulum membrane)
   Genes: LRO1 [YNR008W]
   Evidence: PMID 22345606

50. PC (1-18:1, 2-16:1) diacylglycerol (1-18:0, 2-16:1) acyltransferase, ER membrane (r_2967), EC 2.3.1.158
   diglyceride (1-18:0, 2-16:1) + phosphatidylcholine (1-18:1, 2-16:1) <-> triglyceride (1-18:0, 2-16:1, 3-16:1) + 1-acylglycerophosphocholine (18:1)  (endoplasmic reticulum membrane)
   Genes: LRO1 [YNR008W]
   Evidence: PMID 22345606

51. PC (1-18:1, 2-18:1) diacylglycerol (1-18:0, 2-16:1) acyltransferase, ER membrane (r_2971), EC 2.3.1.158
   diglyceride (1-18:0, 2-16:1) + phosphatidylcholine (1-18:1, 2-18:1) <-> triglyceride (1-18:0, 2-16:1, 3-18:1) + 1-acylglycerophosphocholine (18:1)  (endoplasmic reticulum membrane)
   Genes: LRO1 [YNR008W]
   Evidence: PMID 22345606

52. PE (1-16:0, 2-18:1) diacylglycerol (1-18:0, 2-16:1) acyltransferase, ER membrane (r_2904), EC 2.3.1.158
   diglyceride (1-18:0, 2-16:1) + phosphatidylethanolamine (1-16:0, 2-18:1) <-> triglyceride (1-18:0, 2-16:1, 3-18:1) + 1-acylglycerophosphoethanolamine (16:0)  (endoplasmic reticulum membrane)
   Genes: LRO1 [YNR008W]
   Evidence: PMID 22345606

53. PE (1-16:1, 2-18:1) diacylglycerol (1-18:0, 2-16:1) acyltransferase, ER membrane (r_2905), EC 2.3.1.158
   diglyceride (1-18:0, 2-16:1) + phosphatidylethanolamine (1-16:1, 2-18:1) <-> triglyceride (1-18:0, 2-16:1, 3-18:1) + 1-acylglycerophosphoethanolamine (16:1)  (endoplasmic reticulum membrane)
   Genes: LRO1 [YNR008W]
   Evidence: PMID 22345606

54. PE (1-18:0, 2-18:1) diacylglycerol (1-18:0, 2-16:1) acyltransferase, ER membrane (r_2906), EC 2.3.1.158
   diglyceride (1-18:0, 2-16:1) + phosphatidylethanolamine (1-18:0, 2-18:1) <-> triglyceride (1-18:0, 2-16:1, 3-18:1) + 1-acylglycerophosphoethanolamine (18:0)  (endoplasmic reticulum membrane)
   Genes: LRO1 [YNR008W]
   Evidence: PMID 22345606

55. PE (1-18:1, 2-18:1) diacylglycerol (1-18:0, 2-16:1) acyltransferase, ER membrane (r_2907), EC 2.3.1.158
   diglyceride (1-18:0, 2-16:1) + phosphatidylethanolamine (1-18:1, 2-18:1) <-> triglyceride (1-18:0, 2-16:1, 3-18:1) + 1-acylglycerophosphoethanolamine (18:1)  (endoplasmic reticulum membrane)
   Genes: LRO1 [YNR008W]
   Evidence: PMID 22345606

56. PC (1-16:0, 2-18:1) diacylglycerol (1-18:0, 2-16:1) acyltransferase, ER membrane (r_2968), EC 2.3.1.158
   diglyceride (1-18:0, 2-16:1) + phosphatidylcholine (1-16:0, 2-18:1) <-> triglyceride (1-18:0, 2-16:1, 3-18:1) + 1-acylglycerophosphocholine (16:0)  (endoplasmic reticulum membrane)
   Genes: LRO1 [YNR008W]
   Evidence: PMID 22345606

57. PC (1-16:1, 2-18:1) diacylglycerol (1-18:0, 2-16:1) acyltransferase, ER membrane (r_2969), EC 2.3.1.158
   diglyceride (1-18:0, 2-16:1) + phosphatidylcholine (1-16:1, 2-18:1) <-> triglyceride (1-18:0, 2-16:1, 3-18:1) + 1-acylglycerophosphocholine (16:1)  (endoplasmic reticulum membrane)
   Genes: LRO1 [YNR008W]
   Evidence: PMID 22345606

58. PC (1-18:0, 2-18:1) diacylglycerol (1-18:0, 2-16:1) acyltransferase, ER membrane (r_2970), EC 2.3.1.158
   diglyceride (1-18:0, 2-16:1) + phosphatidylcholine (1-18:0, 2-18:1) <-> triglyceride (1-18:0, 2-16:1, 3-18:1) + 1-acylglycerophosphocholine (18:0)  (endoplasmic reticulum membrane)
   Genes: LRO1 [YNR008W]
   Evidence: PMID 22345606

59. PC (1-18:0, 2-16:1) diacylglycerol (1-18:1, 2-16:1) acyltransferase, ER membrane (r_2974), EC 2.3.1.158
   diglyceride (1-18:1, 2-16:1) + phosphatidylcholine (1-18:0, 2-16:1) <-> triglyceride (1-18:1, 2-16:1, 3-16:1) + 1-acylglycerophosphocholine (18:0)  (endoplasmic reticulum membrane)
   Genes: LRO1 [YNR008W]
   Evidence: PMID 22345606

60. PE (1-16:0, 2-16:1) diacylglycerol (1-18:1, 2-16:1) acyltransferase, ER membrane (r_2908), EC 2.3.1.158
   diglyceride (1-18:1, 2-16:1) + phosphatidylethanolamine (1-16:0, 2-16:1) <-> triglyceride (1-18:1, 2-16:1, 3-16:1) + 1-acylglycerophosphoethanolamine (16:0)  (endoplasmic reticulum membrane)
   Genes: LRO1 [YNR008W]
   Evidence: PMID 22345606

61. PE (1-16:1, 2-16:1) diacylglycerol (1-18:1, 2-16:1) acyltransferase, ER membrane (r_2909), EC 2.3.1.158
   diglyceride (1-18:1, 2-16:1) + phosphatidylethanolamine (1-16:1, 2-16:1) <-> triglyceride (1-18:1, 2-16:1, 3-16:1) + 1-acylglycerophosphoethanolamine (16:1)  (endoplasmic reticulum membrane)
   Genes: LRO1 [YNR008W]
   Evidence: PMID 22345606

62. PE (1-18:0, 2-16:1) diacylglycerol (1-18:1, 2-16:1) acyltransferase, ER membrane (r_2910), EC 2.3.1.158
   diglyceride (1-18:1, 2-16:1) + phosphatidylethanolamine (1-18:0, 2-16:1) <-> triglyceride (1-18:1, 2-16:1, 3-16:1) + 1-acylglycerophosphoethanolamine (18:0)  (endoplasmic reticulum membrane)
   Genes: LRO1 [YNR008W]
   Evidence: PMID 22345606

63. PE (1-18:1, 2-16:1) diacylglycerol (1-18:1, 2-16:1) acyltransferase, ER membrane (r_2911), EC 2.3.1.158
   diglyceride (1-18:1, 2-16:1) + phosphatidylethanolamine (1-18:1, 2-16:1) <-> triglyceride (1-18:1, 2-16:1, 3-16:1) + 1-acylglycerophosphoethanolamine (18:1)  (endoplasmic reticulum membrane)
   Genes: LRO1 [YNR008W]
   Evidence: PMID 22345606

64. PC (1-16:0, 2-16:1) diacylglycerol (1-18:1, 2-16:1) acyltransferase, ER membrane (r_2972), EC 2.3.1.158
   diglyceride (1-18:1, 2-16:1) + phosphatidylcholine (1-16:0, 2-16:1) <-> triglyceride (1-18:1, 2-16:1, 3-16:1) + 1-acylglycerophosphocholine (16:0)  (endoplasmic reticulum membrane)
   Genes: LRO1 [YNR008W]
   Evidence: PMID 22345606

65. PC (1-16:1, 2-16:1) diacylglycerol (1-18:1, 2-16:1) acyltransferase, ER membrane (r_2973), EC 2.3.1.158
   diglyceride (1-18:1, 2-16:1) + phosphatidylcholine (1-16:1, 2-16:1) <-> triglyceride (1-18:1, 2-16:1, 3-16:1) + 1-acylglycerophosphocholine (16:1)  (endoplasmic reticulum membrane)
   Genes: LRO1 [YNR008W]
   Evidence: PMID 22345606

66. PC (1-18:1, 2-16:1) diacylglycerol (1-18:1, 2-16:1) acyltransferase, ER membrane (r_2975), EC 2.3.1.158
   diglyceride (1-18:1, 2-16:1) + phosphatidylcholine (1-18:1, 2-16:1) <-> triglyceride (1-18:1, 2-16:1, 3-16:1) + 1-acylglycerophosphocholine (18:1)  (endoplasmic reticulum membrane)
   Genes: LRO1 [YNR008W]
   Evidence: PMID 22345606

67. PC (1-18:1, 2-18:1) diacylglycerol (1-18:1, 2-16:1) acyltransferase, ER membrane (r_2979), EC 2.3.1.158
   diglyceride (1-18:1, 2-16:1) + phosphatidylcholine (1-18:1, 2-18:1) <-> triglyceride (1-18:1, 2-16:1, 3-18:1) + 1-acylglycerophosphocholine (18:1)  (endoplasmic reticulum membrane)
   Genes: LRO1 [YNR008W]
   Evidence: PMID 22345606

68. PE (1-16:0, 2-18:1) diacylglycerol (1-18:1, 2-16:1) acyltransferase, ER membrane (r_2912), EC 2.3.1.158
   diglyceride (1-18:1, 2-16:1) + phosphatidylethanolamine (1-16:0, 2-18:1) <-> triglyceride (1-18:1, 2-16:1, 3-18:1) + 1-acylglycerophosphoethanolamine (16:0)  (endoplasmic reticulum membrane)
   Genes: LRO1 [YNR008W]
   Evidence: PMID 22345606

69. PE (1-16:1, 2-18:1) diacylglycerol (1-18:1, 2-16:1) acyltransferase, ER membrane (r_2913), EC 2.3.1.158
   diglyceride (1-18:1, 2-16:1) + phosphatidylethanolamine (1-16:1, 2-18:1) <-> triglyceride (1-18:1, 2-16:1, 3-18:1) + 1-acylglycerophosphoethanolamine (16:1)  (endoplasmic reticulum membrane)
   Genes: LRO1 [YNR008W]
   Evidence: PMID 22345606

70. PE (1-18:0, 2-18:1) diacylglycerol (1-18:1, 2-16:1) acyltransferase, ER membrane (r_2914), EC 2.3.1.158
   diglyceride (1-18:1, 2-16:1) + phosphatidylethanolamine (1-18:0, 2-18:1) <-> triglyceride (1-18:1, 2-16:1, 3-18:1) + 1-acylglycerophosphoethanolamine (18:0)  (endoplasmic reticulum membrane)
   Genes: LRO1 [YNR008W]
   Evidence: PMID 22345606

71. PE (1-18:1, 2-18:1) diacylglycerol (1-18:1, 2-16:1) acyltransferase, ER membrane (r_2915), EC 2.3.1.158
   diglyceride (1-18:1, 2-16:1) + phosphatidylethanolamine (1-18:1, 2-18:1) <-> triglyceride (1-18:1, 2-16:1, 3-18:1) + 1-acylglycerophosphoethanolamine (18:1)  (endoplasmic reticulum membrane)
   Genes: LRO1 [YNR008W]
   Evidence: PMID 22345606

72. PC (1-16:0, 2-18:1) diacylglycerol (1-18:1, 2-16:1) acyltransferase, ER membrane (r_2976), EC 2.3.1.158
   diglyceride (1-18:1, 2-16:1) + phosphatidylcholine (1-16:0, 2-18:1) <-> triglyceride (1-18:1, 2-16:1, 3-18:1) + 1-acylglycerophosphocholine (16:0)  (endoplasmic reticulum membrane)
   Genes: LRO1 [YNR008W]
   Evidence: PMID 22345606

73. PC (1-16:1, 2-18:1) diacylglycerol (1-18:1, 2-16:1) acyltransferase, ER membrane (r_2977), EC 2.3.1.158
   diglyceride (1-18:1, 2-16:1) + phosphatidylcholine (1-16:1, 2-18:1) <-> triglyceride (1-18:1, 2-16:1, 3-18:1) + 1-acylglycerophosphocholine (16:1)  (endoplasmic reticulum membrane)
   Genes: LRO1 [YNR008W]
   Evidence: PMID 22345606

74. PC (1-18:0, 2-18:1) diacylglycerol (1-18:1, 2-16:1) acyltransferase, ER membrane (r_2978), EC 2.3.1.158
   diglyceride (1-18:1, 2-16:1) + phosphatidylcholine (1-18:0, 2-18:1) <-> triglyceride (1-18:1, 2-16:1, 3-18:1) + 1-acylglycerophosphocholine (18:0)  (endoplasmic reticulum membrane)
   Genes: LRO1 [YNR008W]
   Evidence: PMID 22345606

75. PC (1-18:0, 2-16:1) diacylglycerol (1-16:0, 2-18:1) acyltransferase, ER membrane (r_2982), EC 2.3.1.158
   diglyceride (1-16:0, 2-18:1) + phosphatidylcholine (1-18:0, 2-16:1) <-> triglyceride (1-16:0, 2-18:1, 3-16:1) + 1-acylglycerophosphocholine (18:0)  (endoplasmic reticulum membrane)
   Genes: LRO1 [YNR008W]
   Evidence: PMID 22345606

76. PE (1-16:0, 2-16:1) diacylglycerol (1-16:0, 2-18:1) acyltransferase, ER membrane (r_2916), EC 2.3.1.158
   diglyceride (1-16:0, 2-18:1) + phosphatidylethanolamine (1-16:0, 2-16:1) <-> triglyceride (1-16:0, 2-18:1, 3-16:1) + 1-acylglycerophosphoethanolamine (16:0)  (endoplasmic reticulum membrane)
   Genes: LRO1 [YNR008W]
   Evidence: PMID 22345606

77. PE (1-16:1, 2-16:1) diacylglycerol (1-16:0, 2-18:1) acyltransferase, ER membrane (r_2917), EC 2.3.1.158
   diglyceride (1-16:0, 2-18:1) + phosphatidylethanolamine (1-16:1, 2-16:1) <-> triglyceride (1-16:0, 2-18:1, 3-16:1) + 1-acylglycerophosphoethanolamine (16:1)  (endoplasmic reticulum membrane)
   Genes: LRO1 [YNR008W]
   Evidence: PMID 22345606

78. PE (1-18:0, 2-16:1) diacylglycerol (1-16:0, 2-18:1) acyltransferase, ER membrane (r_2918), EC 2.3.1.158
   diglyceride (1-16:0, 2-18:1) + phosphatidylethanolamine (1-18:0, 2-16:1) <-> triglyceride (1-16:0, 2-18:1, 3-16:1) + 1-acylglycerophosphoethanolamine (18:0)  (endoplasmic reticulum membrane)
   Genes: LRO1 [YNR008W]
   Evidence: PMID 22345606

79. PE (1-18:1, 2-16:1) diacylglycerol (1-16:0, 2-18:1) acyltransferase, ER membrane (r_2919), EC 2.3.1.158
   diglyceride (1-16:0, 2-18:1) + phosphatidylethanolamine (1-18:1, 2-16:1) <-> triglyceride (1-16:0, 2-18:1, 3-16:1) + 1-acylglycerophosphoethanolamine (18:1)  (endoplasmic reticulum membrane)
   Genes: LRO1 [YNR008W]
   Evidence: PMID 22345606

80. PC (1-16:0, 2-16:1) diacylglycerol (1-16:0, 2-18:1) acyltransferase, ER membrane (r_2980), EC 2.3.1.158
   diglyceride (1-16:0, 2-18:1) + phosphatidylcholine (1-16:0, 2-16:1) <-> triglyceride (1-16:0, 2-18:1, 3-16:1) + 1-acylglycerophosphocholine (16:0)  (endoplasmic reticulum membrane)
   Genes: LRO1 [YNR008W]
   Evidence: PMID 22345606

81. PC (1-16:1, 2-16:1) diacylglycerol (1-16:0, 2-18:1) acyltransferase, ER membrane (r_2981), EC 2.3.1.158
   diglyceride (1-16:0, 2-18:1) + phosphatidylcholine (1-16:1, 2-16:1) <-> triglyceride (1-16:0, 2-18:1, 3-16:1) + 1-acylglycerophosphocholine (16:1)  (endoplasmic reticulum membrane)
   Genes: LRO1 [YNR008W]
   Evidence: PMID 22345606

82. PC (1-18:1, 2-16:1) diacylglycerol (1-16:0, 2-18:1) acyltransferase, ER membrane (r_2983), EC 2.3.1.158
   diglyceride (1-16:0, 2-18:1) + phosphatidylcholine (1-18:1, 2-16:1) <-> triglyceride (1-16:0, 2-18:1, 3-16:1) + 1-acylglycerophosphocholine (18:1)  (endoplasmic reticulum membrane)
   Genes: LRO1 [YNR008W]
   Evidence: PMID 22345606

83. PC (1-18:1, 2-18:1) diacylglycerol (1-16:0, 2-18:1) acyltransferase, ER membrane (r_2987), EC 2.3.1.158
   diglyceride (1-16:0, 2-18:1) + phosphatidylcholine (1-18:1, 2-18:1) <-> triglyceride (1-16:0, 2-18:1, 3-18:1) + 1-acylglycerophosphocholine (18:1)  (endoplasmic reticulum membrane)
   Genes: LRO1 [YNR008W]
   Evidence: PMID 22345606

84. PE (1-16:0, 2-18:1) diacylglycerol (1-16:0, 2-18:1) acyltransferase, ER membrane (r_2920), EC 2.3.1.158
   diglyceride (1-16:0, 2-18:1) + phosphatidylethanolamine (1-16:0, 2-18:1) <-> triglyceride (1-16:0, 2-18:1, 3-18:1) + 1-acylglycerophosphoethanolamine (16:0)  (endoplasmic reticulum membrane)
   Genes: LRO1 [YNR008W]
   Evidence: PMID 22345606

85. PE (1-16:1, 2-18:1) diacylglycerol (1-16:0, 2-18:1) acyltransferase, ER membrane (r_2921), EC 2.3.1.158
   diglyceride (1-16:0, 2-18:1) + phosphatidylethanolamine (1-16:1, 2-18:1) <-> triglyceride (1-16:0, 2-18:1, 3-18:1) + 1-acylglycerophosphoethanolamine (16:1)  (endoplasmic reticulum membrane)
   Genes: LRO1 [YNR008W]
   Evidence: PMID 22345606

86. PE (1-18:0, 2-18:1) diacylglycerol (1-16:0, 2-18:1) acyltransferase, ER membrane (r_2922), EC 2.3.1.158
   diglyceride (1-16:0, 2-18:1) + phosphatidylethanolamine (1-18:0, 2-18:1) <-> triglyceride (1-16:0, 2-18:1, 3-18:1) + 1-acylglycerophosphoethanolamine (18:0)  (endoplasmic reticulum membrane)
   Genes: LRO1 [YNR008W]
   Evidence: PMID 22345606

87. PE (1-18:1, 2-18:1) diacylglycerol (1-16:0, 2-18:1) acyltransferase, ER membrane (r_2923), EC 2.3.1.158
   diglyceride (1-16:0, 2-18:1) + phosphatidylethanolamine (1-18:1, 2-18:1) <-> triglyceride (1-16:0, 2-18:1, 3-18:1) + 1-acylglycerophosphoethanolamine (18:1)  (endoplasmic reticulum membrane)
   Genes: LRO1 [YNR008W]
   Evidence: PMID 22345606

88. PC (1-16:0, 2-18:1) diacylglycerol (1-16:0, 2-18:1) acyltransferase, ER membrane (r_2984), EC 2.3.1.158
   diglyceride (1-16:0, 2-18:1) + phosphatidylcholine (1-16:0, 2-18:1) <-> triglyceride (1-16:0, 2-18:1, 3-18:1) + 1-acylglycerophosphocholine (16:0)  (endoplasmic reticulum membrane)
   Genes: LRO1 [YNR008W]
   Evidence: PMID 22345606

89. PC (1-16:1, 2-18:1) diacylglycerol (1-16:0, 2-18:1) acyltransferase, ER membrane (r_2985), EC 2.3.1.158
   diglyceride (1-16:0, 2-18:1) + phosphatidylcholine (1-16:1, 2-18:1) <-> triglyceride (1-16:0, 2-18:1, 3-18:1) + 1-acylglycerophosphocholine (16:1)  (endoplasmic reticulum membrane)
   Genes: LRO1 [YNR008W]
   Evidence: PMID 22345606

90. PC (1-18:0, 2-18:1) diacylglycerol (1-16:0, 2-18:1) acyltransferase, ER membrane (r_2986), EC 2.3.1.158
   diglyceride (1-16:0, 2-18:1) + phosphatidylcholine (1-18:0, 2-18:1) <-> triglyceride (1-16:0, 2-18:1, 3-18:1) + 1-acylglycerophosphocholine (18:0)  (endoplasmic reticulum membrane)
   Genes: LRO1 [YNR008W]
   Evidence: PMID 22345606

91. PC (1-18:0, 2-16:1) diacylglycerol (1-16:1, 2-18:1) acyltransferase, ER membrane (r_2990), EC 2.3.1.158
   diglyceride (1-16:1, 2-18:1) + phosphatidylcholine (1-18:0, 2-16:1) <-> triglyceride (1-16:1, 2-18:1, 3-16:1) + 1-acylglycerophosphocholine (18:0)  (endoplasmic reticulum membrane)
   Genes: LRO1 [YNR008W]
   Evidence: PMID 22345606

92. PE (1-16:0, 2-16:1) diacylglycerol (1-16:1, 2-18:1) acyltransferase, ER membrane (r_2924), EC 2.3.1.158
   diglyceride (1-16:1, 2-18:1) + phosphatidylethanolamine (1-16:0, 2-16:1) <-> triglyceride (1-16:1, 2-18:1, 3-16:1) + 1-acylglycerophosphoethanolamine (16:0)  (endoplasmic reticulum membrane)
   Genes: LRO1 [YNR008W]
   Evidence: PMID 22345606

93. PE (1-16:1, 2-16:1) diacylglycerol (1-16:1, 2-18:1) acyltransferase, ER membrane (r_2925), EC 2.3.1.158
   diglyceride (1-16:1, 2-18:1) + phosphatidylethanolamine (1-16:1, 2-16:1) <-> triglyceride (1-16:1, 2-18:1, 3-16:1) + 1-acylglycerophosphoethanolamine (16:1)  (endoplasmic reticulum membrane)
   Genes: LRO1 [YNR008W]
   Evidence: PMID 22345606

94. PE (1-18:0, 2-16:1) diacylglycerol (1-16:1, 2-18:1) acyltransferase, ER membrane (r_2926), EC 2.3.1.158
   diglyceride (1-16:1, 2-18:1) + phosphatidylethanolamine (1-18:0, 2-16:1) <-> triglyceride (1-16:1, 2-18:1, 3-16:1) + 1-acylglycerophosphoethanolamine (18:0)  (endoplasmic reticulum membrane)
   Genes: LRO1 [YNR008W]
   Evidence: PMID 22345606

95. PE (1-18:1, 2-16:1) diacylglycerol (1-16:1, 2-18:1) acyltransferase, ER membrane (r_2927), EC 2.3.1.158
   diglyceride (1-16:1, 2-18:1) + phosphatidylethanolamine (1-18:1, 2-16:1) <-> triglyceride (1-16:1, 2-18:1, 3-16:1) + 1-acylglycerophosphoethanolamine (18:1)  (endoplasmic reticulum membrane)
   Genes: LRO1 [YNR008W]
   Evidence: PMID 22345606

96. PC (1-16:0, 2-16:1) diacylglycerol (1-16:1, 2-18:1) acyltransferase, ER membrane (r_2988), EC 2.3.1.158
   diglyceride (1-16:1, 2-18:1) + phosphatidylcholine (1-16:0, 2-16:1) <-> triglyceride (1-16:1, 2-18:1, 3-16:1) + 1-acylglycerophosphocholine (16:0)  (endoplasmic reticulum membrane)
   Genes: LRO1 [YNR008W]
   Evidence: PMID 22345606

97. PC (1-16:1, 2-16:1) diacylglycerol (1-16:1, 2-18:1) acyltransferase, ER membrane (r_2989), EC 2.3.1.158
   diglyceride (1-16:1, 2-18:1) + phosphatidylcholine (1-16:1, 2-16:1) <-> triglyceride (1-16:1, 2-18:1, 3-16:1) + 1-acylglycerophosphocholine (16:1)  (endoplasmic reticulum membrane)
   Genes: LRO1 [YNR008W]
   Evidence: PMID 22345606

98. PC (1-18:1, 2-16:1) diacylglycerol (1-16:1, 2-18:1) acyltransferase, ER membrane (r_2991), EC 2.3.1.158
   diglyceride (1-16:1, 2-18:1) + phosphatidylcholine (1-18:1, 2-16:1) <-> triglyceride (1-16:1, 2-18:1, 3-16:1) + 1-acylglycerophosphocholine (18:1)  (endoplasmic reticulum membrane)
   Genes: LRO1 [YNR008W]
   Evidence: PMID 22345606

99. PC (1-18:1, 2-18:1) diacylglycerol (1-16:1, 2-18:1) acyltransferase, ER membrane (r_2995), EC 2.3.1.158
   diglyceride (1-16:1, 2-18:1) + phosphatidylcholine (1-18:1, 2-18:1) <-> triglyceride (1-16:1, 2-18:1, 3-18:1) + 1-acylglycerophosphocholine (18:1)  (endoplasmic reticulum membrane)
   Genes: LRO1 [YNR008W]
   Evidence: PMID 22345606

100. PE (1-16:0, 2-18:1) diacylglycerol (1-16:1, 2-18:1) acyltransferase, ER membrane (r_2928), EC 2.3.1.158
   diglyceride (1-16:1, 2-18:1) + phosphatidylethanolamine (1-16:0, 2-18:1) <-> triglyceride (1-16:1, 2-18:1, 3-18:1) + 1-acylglycerophosphoethanolamine (16:0)  (endoplasmic reticulum membrane)
   Genes: LRO1 [YNR008W]
   Evidence: PMID 22345606

101. PE (1-16:1, 2-18:1) diacylglycerol (1-16:1, 2-18:1) acyltransferase, ER membrane (r_2929), EC 2.3.1.158
   diglyceride (1-16:1, 2-18:1) + phosphatidylethanolamine (1-16:1, 2-18:1) <-> triglyceride (1-16:1, 2-18:1, 3-18:1) + 1-acylglycerophosphoethanolamine (16:1)  (endoplasmic reticulum membrane)
   Genes: LRO1 [YNR008W]
   Evidence: PMID 22345606

102. PE (1-18:0, 2-18:1) diacylglycerol (1-16:1, 2-18:1) acyltransferase, ER membrane (r_2930), EC 2.3.1.158
   diglyceride (1-16:1, 2-18:1) + phosphatidylethanolamine (1-18:0, 2-18:1) <-> triglyceride (1-16:1, 2-18:1, 3-18:1) + 1-acylglycerophosphoethanolamine (18:0)  (endoplasmic reticulum membrane)
   Genes: LRO1 [YNR008W]
   Evidence: PMID 22345606

103. PE (1-18:1, 2-18:1) diacylglycerol (1-16:1, 2-18:1) acyltransferase, ER membrane (r_2931), EC 2.3.1.158
   diglyceride (1-16:1, 2-18:1) + phosphatidylethanolamine (1-18:1, 2-18:1) <-> triglyceride (1-16:1, 2-18:1, 3-18:1) + 1-acylglycerophosphoethanolamine (18:1)  (endoplasmic reticulum membrane)
   Genes: LRO1 [YNR008W]
   Evidence: PMID 22345606

104. PC (1-16:0, 2-18:1) diacylglycerol (1-16:1, 2-18:1) acyltransferase, ER membrane (r_2992), EC 2.3.1.158
   diglyceride (1-16:1, 2-18:1) + phosphatidylcholine (1-16:0, 2-18:1) <-> triglyceride (1-16:1, 2-18:1, 3-18:1) + 1-acylglycerophosphocholine (16:0)  (endoplasmic reticulum membrane)
   Genes: LRO1 [YNR008W]
   Evidence: PMID 22345606

105. PC (1-16:1, 2-18:1) diacylglycerol (1-16:1, 2-18:1) acyltransferase, ER membrane (r_2993), EC 2.3.1.158
   diglyceride (1-16:1, 2-18:1) + phosphatidylcholine (1-16:1, 2-18:1) <-> triglyceride (1-16:1, 2-18:1, 3-18:1) + 1-acylglycerophosphocholine (16:1)  (endoplasmic reticulum membrane)
   Genes: LRO1 [YNR008W]
   Evidence: PMID 22345606

106. PC (1-18:0, 2-18:1) diacylglycerol (1-16:1, 2-18:1) acyltransferase, ER membrane (r_2994), EC 2.3.1.158
   diglyceride (1-16:1, 2-18:1) + phosphatidylcholine (1-18:0, 2-18:1) <-> triglyceride (1-16:1, 2-18:1, 3-18:1) + 1-acylglycerophosphocholine (18:0)  (endoplasmic reticulum membrane)
   Genes: LRO1 [YNR008W]
   Evidence: PMID 22345606

107. PC (1-18:0, 2-16:1) diacylglycerol (1-18:0, 2-18:1) acyltransferase, ER membrane (r_2998), EC 2.3.1.158
   diglyceride (1-18:0, 2-18:1) + phosphatidylcholine (1-18:0, 2-16:1) <-> triglyceride (1-18:0, 2-18:1, 3-16:1) + 1-acylglycerophosphocholine (18:0)  (endoplasmic reticulum membrane)
   Genes: LRO1 [YNR008W]
   Evidence: PMID 22345606

108. PE (1-16:0, 2-16:1) diacylglycerol (1-18:0, 2-18:1) acyltransferase, ER membrane (r_2932), EC 2.3.1.158
   diglyceride (1-18:0, 2-18:1) + phosphatidylethanolamine (1-16:0, 2-16:1) <-> triglyceride (1-18:0, 2-18:1, 3-16:1) + 1-acylglycerophosphoethanolamine (16:0)  (endoplasmic reticulum membrane)
   Genes: LRO1 [YNR008W]
   Evidence: PMID 22345606

109. PE (1-16:1, 2-16:1) diacylglycerol (1-18:0, 2-18:1) acyltransferase, ER membrane (r_2933), EC 2.3.1.158
   diglyceride (1-18:0, 2-18:1) + phosphatidylethanolamine (1-16:1, 2-16:1) <-> triglyceride (1-18:0, 2-18:1, 3-16:1) + 1-acylglycerophosphoethanolamine (16:1)  (endoplasmic reticulum membrane)
   Genes: LRO1 [YNR008W]
   Evidence: PMID 22345606

110. PE (1-18:0, 2-16:1) diacylglycerol (1-18:0, 2-18:1) acyltransferase, ER membrane (r_2934), EC 2.3.1.158
   diglyceride (1-18:0, 2-18:1) + phosphatidylethanolamine (1-18:0, 2-16:1) <-> triglyceride (1-18:0, 2-18:1, 3-16:1) + 1-acylglycerophosphoethanolamine (18:0)  (endoplasmic reticulum membrane)
   Genes: LRO1 [YNR008W]
   Evidence: PMID 22345606

111. PE (1-18:1, 2-16:1) diacylglycerol (1-18:0, 2-18:1) acyltransferase, ER membrane (r_2935), EC 2.3.1.158
   diglyceride (1-18:0, 2-18:1) + phosphatidylethanolamine (1-18:1, 2-16:1) <-> triglyceride (1-18:0, 2-18:1, 3-16:1) + 1-acylglycerophosphoethanolamine (18:1)  (endoplasmic reticulum membrane)
   Genes: LRO1 [YNR008W]
   Evidence: PMID 22345606